Starch and sucrose metabolism - Sphingopyxis sp. BSN-002
KEGG pathway spbs00500
Organism: Sphingopyxis sp. BSN-002 (Prokaryotes > Bacteria > Alphaproteobacteria > Sphingopyxis)
Derived from the reference map by orthology, which does not show that the pathway is active here.
Class: Metabolism > Carbohydrate metabolism

Reactions:
* D-Glucose 1-phosphate => UDP-glucose. UTP + D-Glucose 1-phosphate <=> Diphosphate + UDP-glucose (R00289, EC 2.7.7.9). Catalysed by UTP--glucose-1-phosphate uridylyltransferase: galU (L7H23_07615).
* D-Glucose => D-Glucose 6-phosphate. ATP + D-Glucose <=> ADP + D-Glucose 6-phosphate (R00299, EC 2.7.1.2). Catalysed by glucokinase: glk (L7H23_03125).
* alpha,alpha-Trehalose => D-Glucose + beta-D-Glucose 1-phosphate. alpha,alpha-Trehalose + Orthophosphate <=> D-Glucose + beta-D-Glucose 1-phosphate (R02727, EC 2.4.1.64). Catalysed by alpha,alpha-trehalose phosphorylase: pgmB (L7H23_06900).
* D-Glucose 6-phosphate <=> D-Fructose 6-phosphate (R00771, EC 5.3.1.9). Catalysed by glucose-6-phosphate isomerase: pgi (L7H23_02455).
* Cellobiose => D-Glucose. Cellobiose + H2O <=> 2 D-Glucose (R00306, EC 3.2.1.21). Catalysed by beta-glucosidase: L7H23_05685, L7H23_10910, L7H23_15435, bglX (L7H23_17195); beta-glucosidase: L7H23_05485, L7H23_17215.
* Cellulose => Cellodextrin. Cellulose + H2O <=> Cellulose + Cellodextrin (R11307, EC 3.2.1.4). Catalysed by endoglucanase: L7H23_10900.
* Cellodextrin => Cellobiose + D-Glucose. Cellodextrin + (n-2) H2O <=> (n-2) D-Glucose + Cellobiose (R02887, EC 3.2.1.21). Catalysed by beta-glucosidase: L7H23_05685, L7H23_10910, L7H23_15435, bglX; beta-glucosidase: L7H23_05485, L7H23_17215.
* Cellodextrin <=> Cellobiose (R11308, EC 3.2.1.4). Catalysed by endoglucanase: L7H23_10900.
* Maltose => D-Glucose. Maltose + H2O <=> 2 D-Glucose (R00028, EC 3.2.1.20). Catalysed by alpha-glucosidase: L7H23_17250.
* Sucrose => D-Glucose + D-Fructose. Sucrose + H2O <=> D-Fructose + D-Glucose (R00801, EC 3.2.1.20). Catalysed by alpha-glucosidase: L7H23_17250.
* D-Fructose => D-Fructose 6-phosphate. ATP + D-Fructose <=> ADP + D-Fructose 6-phosphate (R00760, EC 2.7.1.4). Catalysed by fructokinase: L7H23_09800.
* beta-D-Glucoside => D-Glucose. beta-D-Glucoside + H2O <=> D-Glucose + ROH (R03527, EC 3.2.1.21). Catalysed by beta-glucosidase: L7H23_05685, L7H23_10910, L7H23_15435, bglX; beta-glucosidase: L7H23_05485, L7H23_17215.
